Clostridium_bartlettii (ChildrenGutMicrobialGEMs): Riboflavin metabolism
Organism: Intestinibacter bartlettii
9 reactions.

reaction | equation | compartment | EC | gene rule | PMID
rxn02474: 5-amino-6-(5-phosphoribitylamino)uracil:NADP+ 1'-oxidoreductase | NADP + 5-Amino-6--5-phosphoribitylaminouracil <=> H+ + NADPH + 5-Amino-6--5-phosphoribosylaminouracil | cyrosol | 1.1.1.193 | - | -
rxn00300: GTP 7,8-8,9-dihydrolase (pyrophosphate-forming) | 3 H2O + GTP => H+ + Formate + PPi + 2,5-Diamino-6-(5'-phosphoribosylamino)-4-pyrimidineone | cyrosol | 3.5.4.25 | - | -
rxn02475: 2,5-Diamino-6-hydroxy-4-(5-phosphoribosylamino)-pyrimidine | H+ + H2O + 2,5-Diamino-6-(5'-phosphoribosylamino)-4-pyrimidineone => NH3 + 5-Amino-6--5-phosphoribosylaminouracil | cyrosol | 3.5.4.26 | - | -
rxn05040: 3,4-Dihydroxy-2-butanone 4-phosphate synthase | D-Ribulose5-phosphate => H+ + Formate + 3-4-dihydroxy-2-butanone4-phosphate | cyrosol | 4.1.99.12 | - | -
rxn03080: 6,7-Dimethyl-8-(1-D-ribityl)lumazine:6,7-dimethyl-8-(1-D-ribityl) | 4--1-D-Ribitylamino-5-aminouracil + 3-4-dihydroxy-2-butanone4-phosphate <=> H+ + 2 H2O + Phosphate + 6-7-Dimethyl-8--1-D-ribityllumazine | cyrosol | 2.5.1.78 | - | -
rxn00048: 6,7-Dimethyl-8-(1-D-ribityl)lumazine:6,7-dimethyl-8-(1-D-ribityl) | 2 6-7-Dimethyl-8--1-D-ribityllumazine => 4--1-D-Ribitylamino-5-aminouracil + Riboflavin | cyrosol | 2.5.1.9 | - | -
rxn00392: ATP:riboflavin 5'-phosphotransferase | ATP + Riboflavin <=> ADP + FMN | cyrosol | 2.7.1.26 | - | -
rxn00122: ATP:FMN adenylyltransferase | ATP + FMN => PPi + FAD | cyrosol | 2.7.7.2 | - | -
rxn05039: pyrimidine phosphatase | H2O + 5-Amino-6--5-phosphoribitylaminouracil => H+ + Phosphate + 4--1-D-Ribitylamino-5-aminouracil | cyrosol | 3.1.3.- | unknown gene | -